Lysine biosynthesis in an organism or community that the file does not name
Subsystem of Dias2019 - GSM model of S. pneumoniae R6 (bgoli/cbmpy-web-curator), a genome-scale metabolic model of an organism or community that the file does not name. It holds 12 reactions and 7 genes.

reaction | equation | compartment | EC | gene rule | PMID
ATP+L-Aspartate=>ADP+4-Phospho-L-aspartate | L-Aspartate + ATP => 4-Phospho-L-aspartate + ADP | cytoplasmic | 2.7.2.4 | lysC | -
4-Phospho-L-aspartate+NADPH+H+=>L-Aspartate4-semialdehyde+Orthophosphate+NADP+ | H+ + 4-Phospho-L-aspartate + NADPH => NADP+ + L-Aspartate 4-semialdehyde + Orthophosphate | cytoplasmic | 1.2.1.11 | asd | -
L-Aspartate4-semialdehyde+NADPH+H+=>L-Homoserine+NADP+ | H+ + L-Aspartate 4-semialdehyde + NADPH => L-Homoserine + NADP+ | cytoplasmic | 1.1.1.3 | hom | -
L-Aspartate4-semialdehyde+NADH+H+=>L-Homoserine+NAD+ | NADH + H+ + L-Aspartate 4-semialdehyde => L-Homoserine + NAD+ | cytoplasmic | 1.1.1.3 | hom | -
L-Aspartate4-semialdehyde+Pyruvate=>(2S,4S)-4-Hydroxy-2,3,4,5-tetrahydrodipicolinate+H2O | Pyruvate + L-Aspartate 4-semialdehyde => H2O + (2S,4S)-4-Hydroxy-2,3,4,5-tetrahydrodipicolinate | cytoplasmic | 4.3.3.7 | - | -
(2S,4S)-4-Hydroxy-2,3,4,5-tetrahydrodipicolinate+NADPH+H+=>2,3,4,5-Tetrahydrodipicolinate+NADP++H2O | (2S,4S)-4-Hydroxy-2,3,4,5-tetrahydrodipicolinate + H+ + NADPH => H2O + 2,3,4,5-Tetrahydrodipicolinate + NADP+ | cytoplasmic | 1.3.1.26 | dapB | -
2,3,4,5-Tetrahydrodipicolinate+Acetyl-CoA+H2O=>N-Acetyl-L-2-amino-6-oxopimelate+CoA | H2O + 2,3,4,5-Tetrahydrodipicolinate + Acetyl-CoA => CoA + N-Acetyl-L-2-amino-6-oxopimelate | cytoplasmic | 2.3.1.89 | dapD | -
N-Acetyl-L-2-amino-6-oxopimelate+L-Glutamate=>N6-Acetyl-LL-2,6-diaminoheptanedioate+2-Oxoglutarate | N-Acetyl-L-2-amino-6-oxopimelate + L-Glutamate => 2-Oxoglutarate + N6-Acetyl-LL-2,6-diaminoheptanedioate | cytoplasmic | - | - | -
N6-Acetyl-LL-2,6-diaminoheptanedioate+H2O<=>Acetate+LL-2,6-Diaminoheptanedioate | H2O + N6-Acetyl-LL-2,6-diaminoheptanedioate <=> LL-2,6-Diaminoheptanedioate + Acetate | cytoplasmic | 3.5.1.47 | hipO | -
LL-2,6-Diaminoheptanedioate<=>meso-2,6-Diaminoheptanedioate | LL-2,6-Diaminoheptanedioate <=> meso-2,6-Diaminoheptanedioate | cytoplasmic | 5.1.1.7 | - | -
meso-2,6-Diaminoheptanedioate=>L-Lysine+CO2 | meso-2,6-Diaminoheptanedioate => L-Lysine + CO2 | cytoplasmic | 4.1.1.20 | lysA | -
(2S,4S)-4-Hydroxy-2,3,4,5-tetrahydrodipicolinate+NADH+H+=>2,3,4,5-Tetrahydrodipicolinate+NAD++H2O | NADH + (2S,4S)-4-Hydroxy-2,3,4,5-tetrahydrodipicolinate + H+ => H2O + 2,3,4,5-Tetrahydrodipicolinate + NAD+ | cytoplasmic | 1.3.1.26 | dapB | -